Riboflavin metabolism in an organism that the file does not name
Subsystem of ecModel_batch (Yeast-Species-GEMs, ec_yHMPu5000034710_Kluyveromyces_dobzhanskii_GEM), a genome-scale metabolic model of an organism that the file does not name. It holds 10 reactions and 11 genes.

1. acid phosphatase (secreted), EC 3.1.3.2
   FMN + H2O => phosphate + riboflavin  (extracellular)
   Genes: PHO5 or PHO11 or PHO3 or PHO12

2. FMN adenylyltransferase, EC 2.7.7.2
   ATP + FMN + H+ => diphosphate + FAD  (cytoplasm)
   Genes: FAD1

3. GTP cyclohydrolase II, EC 3.5.4.25
   GTP + 3 H2O => 2,5-diamino-4-hydroxy-6-(5-phosphoribosylamino)pyrimidine + diphosphate + formate + 2 H+  (cytoplasm)
   Genes: RIB1

4. 2,5-diamino-6-ribosylamino-4(3H)-pyrimidinone 5'-phosphate reductase (NADPH), EC 1.1.1.302
   2,5-diamino-4-hydroxy-6-(5-phosphoribosylamino)pyrimidine + H+ + NADPH => 2,5-diamino-6-(5-phosphono)ribitylamino-4(3H)-pyrimidinone + NADP(+)  (cytoplasm)
   Genes: RIB7

5. 2,5-diamino-6-ribitylamino-4(3H)-pyrimidinone 5'-phosphate deaminase, EC 3.5.4.26, 5.4.99.28
   2,5-diamino-6-(5-phosphono)ribitylamino-4(3H)-pyrimidinone + H+ + H2O => 5-amino-6-(5-phosphoribitylamino)uracil + ammonium  (cytoplasm)
   Genes: RIB2

6. thiamin diphosphatase, EC 3.1.3.2
   2 H2O + TDP => H+ + 2 phosphate + thiamine  (extracellular)
   Genes: PHO3

7. thiamin phosphatase, EC 3.1.3.2
   H2O + TMP => phosphate + thiamine  (extracellular)
   Genes: PHO3

8. 3,4-dihydroxy-2-butanone-4-phosphate synthase (No1)
   D-ribulose 5-phosphate + 3.9683e-05 prot_A0A0A8L0J2 => 2-hydroxy-3-oxobutyl phosphate + formate + H+  (cytoplasm)
   Genes: RIB3

9. riboflavin synthase (No1)
   2-hydroxy-3-oxobutyl phosphate + 5-amino-6-(D-ribitylamino)uracil + 0.003655 prot_A0A0A8L7M1 => 6,7-dimethyl-8-(1-D-ribityl)lumazine + 2 H2O + phosphate  (cytoplasm)
   Genes: RIB4

10. riboflavin synthase, EC 2.5.1.9
   2 6,7-dimethyl-8-(1-D-ribityl)lumazine => 5-amino-6-(D-ribitylamino)uracil + riboflavin  (cytoplasm)
   Genes: RIB5

Genes: RIB2, RIB7, PHO5, PHO11, PHO3, PHO12, FAD1, RIB1, RIB5, RIB3, RIB4